One subsystem of Path2Models BMID000000142490, a genome-scale metabolic model of Escherichia coli O7:K1 str. CE10: 6 reactions and 7 genes.
The model assigns no subsystems; reactions are grouped by the KEGG pathway of their KEGG reaction, so a group may be only a fragment of its pathway. Arrows are two-way because the pipeline did not curate directions.

1. Succinate-semialdehyde:NADP+ oxidoreductase, EC 1.2.1.16, 1.2.1.79
   2 H(+) + succinate(2-) + NADPH <=> 4-oxobutanoate + H2O + NADP(+)  (intracellular)
   Genes: CE10_3079
   KEGG R00714

2. Succinate-semialdehyde:NAD+ oxidoreductase, EC 1.2.1.16, 1.2.1.24
   2 H(+) + NADH(2-) + succinate(2-) <=> 4-oxobutanoate + H2O + NAD(+)  (intracellular)
   Genes: CE10_3079
   KEGG R00713

3. 3,4-dihydroxyphenylethyleneglycol:NAD+ oxidoreductase, EC 1.1.1.1
   3,4-dihydroxyphenylethyleneglycol + NAD(+) <=> H(+) + NADH(2-) + 3,4-dihydroxymandelaldehyde  (intracellular)
   Genes: CE10_0324 or CE10_1418 or CE10_1667 or CE10_4149
   KEGG R04880

4. L-tyrosine:2-oxoglutarate aminotransferase, EC 2.6.1.1, 2.6.1.5, 2.6.1.57, 2.6.1.9
   2-oxoglutarate + L-tyrosine zwitterion <=> 3-(4-hydroxyphenyl)pyruvate + L-glutamate  (intracellular)
   Genes: CE10_2337 or CE10_4767
   KEGG R00734

5. L-Tyrosine:oxygen oxidoreductase (deaminating), EC 1.4.3.2
   H(+) + H2O + dioxygen + L-tyrosine zwitterion <=> H(+) + NH4(+) + 3-(4-hydroxyphenyl)pyruvate + hydrogen peroxide  (intracellular)
   Genes: CE10_2337 or CE10_4767
   KEGG R00729

6. L-tyrosine:pyruvate aminotransferase, EC 2.6.1.58
   pyruvate + L-tyrosine zwitterion <=> 3-(4-hydroxyphenyl)pyruvate + L-alanine zwitterion  (intracellular)
   Genes: CE10_2337 or CE10_4767
   KEGG R09254

Subsystem: Tyrosine metabolism